Nucleotide salvage pathway in Oceanobacillus picturae strain S1
Subsystem of AGORA 1.03 Oceanobacillus picturae strain S1, a genome-scale metabolic model of Oceanobacillus picturae strain S1. It holds 4 reactions and 5 genes.

1. Adenine Phosphoribosyltransferase, EC 2.4.2.7, 2.4.2.8
   Adenine + 5-Phospho-alpha-D-ribose 1-diphosphate => AMP + Diphosphate  (cytosol)
   Genes: g.242144.CDS.224 or g.242144.CDS.2238

2. Guanine Phosphoribosyltransferase, EC 2.4.2.22, 2.4.2.7, 2.4.2.8
   Guanine + 5-Phospho-alpha-D-ribose 1-diphosphate => GMP + Diphosphate  (cytosol)
   Genes: g.242144.CDS.3208

3. Hypoxanthine Phosphoribosyltransferase (Hypoxanthine), EC 2.4.2.8
   Hypoxanthine + 5-Phospho-alpha-D-ribose 1-diphosphate => IMP + Diphosphate  (cytosol)
   Genes: g.242144.CDS.3208

4. uracil phosphoribosyltransferase, EC 2.4.2.9
   5-Phospho-alpha-D-ribose 1-diphosphate + uracil => Diphosphate + UMP  (cytosol)
   Genes: g.242144.CDS.606 and (g.242144.CDS.3112 or g.242144.CDS.606)

Genes: g.242144.CDS.224, g.242144.CDS.2238, g.242144.CDS.3208, g.242144.CDS.606, g.242144.CDS.3112